lane821s003035_bin.1.p (franciscozorrilla/soil_auxo): Nitrogen metabolism
Organism: an organism or community that the file does not name
13 reactions and 6 genes.
The model file names no subsystems; reactions are grouped by the subsystem or pathway that their identifiers have in BiGG, VMH, KEGG or MetaCyc, so a group may be only a fragment of its pathway.

1. Agmatine deaminase (AGMDA), EC 3.5.3.12
   Agmatine + H2O → N-Carbamoylputrescine + Ammonium  (cytosol)
   Genes: NODE_1_length_1547047_cov_986_860280_1438

2. N-carbamoylputrescine amidohydrolase (CBPAH)
   N-Carbamoylputrescine + 2 H2O + H+ → Bicarbonate + Ammonium + Putrescine  (cytosol)

3. Urea carboxylase (UREASE), EC 6.3.4.6
   ATP + Bicarbonate + Urea ⇌ ADP + Allophanate + H+ + Phosphate  (cytosol)
   Genes: NODE_3_length_846131_cov_785_661215_31

4. Allophanate hydrolase (ALPHNH), EC 3.5.1.54
   Allophanate + H2O + 3 H+ → 2 CO2 + 2 Ammonium  (cytosol)
   Genes: NODE_3_length_846131_cov_785_661215_31

5. Allantoinase (ALLTN), EC 3.5.2.5
   Allantoin + H2O → Allantoate + H+  (cytosol)

6. Carbamate kinase (CBMKr), EC 2.7.2.2
   ATP + CO2 + Ammonium ⇌ ADP + Carbamoyl phosphate + 2 H+  (cytosol)
   Genes: NODE_11_length_60502_cov_106_577145_8

7. NADH:flavorubredoxin oxidoreductase (NHFRBO), EC 1.7.1.14
   H+ + NADH + 2 Nitric oxide → H2O + Nitrous oxide + NAD+  (cytosol)
   Genes: NODE_27_length_13964_cov_71_215237_8

8. Nitrous oxide reductase (nadh) (N2OR), EC 1.7.99.6
   H+ + Nitrous oxide + NADH → H2O + Nitrogen + NAD+  (cytosol)
   Genes: NODE_1_length_1547047_cov_986_860280_1486

9. Nitrate reductase (Ubiquinol-8) (NO3R1bpp)
   Nitrate [periplasm] + Ubiquinol-8 [cytosol] → H2O [periplasm] + Nitrite [periplasm] + Ubiquinone-8 [cytosol]

10. Nitrite Reductase (Ubiquinole-8, periplasm) (NTRIR3pp)
   2 H+ [periplasm] + Nitrite [periplasm] + 3 Ubiquinol-8 [cytosol] → 2 H2O [periplasm] + Ammonium [periplasm] + 3 Ubiquinone-8 [cytosol]

11. Nitric oxide dioxygenase (NODOx), EC 1.14.12.17
   NADH + 2 Nitric oxide + 2 O2 → H+ + NAD+ + 2 Nitrate  (cytosol)
   Genes: NODE_2_length_1068997_cov_945_179723_673

12. Nitric oxide dioxygenase (NODOy), EC 1.14.12.17
   NADPH + 2 Nitric oxide + 2 O2 → H+ + NADP+ + 2 Nitrate  (cytosol)
   Genes: NODE_2_length_1068997_cov_945_179723_673

13. Ureidoglycolate hydrolase (UGLYCH), EC 3.5.1.116, 3.5.3.19
   H2O + 2 H+ + (-)-Ureidoglycolate → CO2 + Glyoxylate + 2 Ammonium  (cytosol)

Genes: NODE_1_length_1547047_cov_986_860280_1438, NODE_3_length_846131_cov_785_661215_31, NODE_11_length_60502_cov_106_577145_8, NODE_1_length_1547047_cov_986_860280_1486, NODE_27_length_13964_cov_71_215237_8, NODE_2_length_1068997_cov_945_179723_673